One subsystem of AGORA2 Escherichia coli KTE223, a genome-scale metabolic model of Escherichia coli KTE223, version 2.01: 13 reactions and 11 genes.

1. ATP:Pantothenate 4-Phosphotransferase, EC 2.7.1.33
   ATP + pantetheine <-> ADP + proton + Pantetheine 4-phosphate  (cytosol)
   Genes: 1181769.3.4_7.peg

2. Phosphopantetheine Adenylyltransferase (Ec 2.7.7.3)
   ATP + proton + Pantetheine 4-phosphate -> Dephospho-CoA + Diphosphate  (cytosol)
   Genes: 1181769.3.4527_15.peg

3. Dephospho Coenzyme A Kinase, EC 2.7.1.24
   ATP + Dephospho-CoA -> ADP + Coenzyme A + proton  (cytosol)
   Genes: 1181769.3.631_12.peg

4. 2 dehydropantoate formaldehyde lyase 3 methyl 2 oxobutanoate forming
   2-Dehydropantoate <-> 3-methyl-2-oxobutanoate + formaldehyde  (cytosol)
   Genes: A17K_RS22925

5. 3-methyl-2-oxobutanoate hydroxymethyltransferase, EC 2.1.2.11
   3-methyl-2-oxobutanoate + Water + 5,10-Methylenetetrahydrofolate -> 2-Dehydropantoate + 5,6,7,8-Tetrahydrofolate  (cytosol)
   Genes: 1181769.3.666.peg

6. 2-dehydropantoate 2-reductase, EC 1.1.1.169
   2-Dehydropantoate + proton + Nicotinamide adenine dinucleotide phosphate - reduced -> Nicotinamide adenine dinucleotide phosphate + (R)-Pantoate  (cytosol)
   Genes: 1181769.3.1006.peg

7. pantothenate synthase, EC 6.3.2.1
   beta-alanine + ATP + (R)-Pantoate -> AMP + proton + (R)-Pantothenate + Diphosphate  (cytosol)
   Genes: 1181769.3.665.peg

8. Pantothenate Kinase, EC 2.7.1.33
   ATP + (R)-Pantothenate -> D-4-Phosphopantothenate + ADP + proton  (cytosol)
   Genes: 1181769.3.4_7.peg

9. Phosphopantothenate-Cysteine Ligase, EC 6.3.2.-, 6.3.2.5
   D-4-Phosphopantothenate + ATP + L-cysteine -> N-((R)-4-Phosphopantothenoyl)-L-cysteine + AMP + proton + Diphosphate  (cytosol)
   Genes: A17K_RS01995

10. Phosphopantothenoylcysteine Decarboxylase, EC 4.1.1.36
   N-((R)-4-Phosphopantothenoyl)-L-cysteine + proton -> Carbon dioxide + Pantetheine 4-phosphate  (cytosol)
   Genes: 1181769.3.4532.peg

11. (R)-4-Phosphopantothenate:L-Cysteine Ligase Ec:6.3.2.5
   D-4-Phosphopantothenate + CTP + L-cysteine -> N-((R)-4-Phosphopantothenoyl)-L-cysteine + CMP + proton + Diphosphate  (cytosol)
   Genes: 1181769.3.4532.peg

12. acyl-carrier protein synthase, EC 2.7.8.7
   apoprotein + Coenzyme A -> acyl carrier protein + proton + adenosine 3,5-bismonophosphate(4-)  (cytosol)
   Genes: A17K_RS07725

13. [acyl-carrier-protein] phosphodiesterase, EC 3.1.4.14
   acyl carrier protein + Water -> apoprotein + proton + Pantetheine 4-phosphate  (cytosol)
   Genes: A17K_RS18635

Subsystem: CoA synthesis